Citrate cycle (TCA cycle) in an organism or community that the file does not name
Subsystem of . (ModelSEED/MicrobiomeNotebooks), a genome-scale metabolic model of an organism or community that the file does not name. It holds 10 reactions and 13 genes.
The model file names no subsystems; reactions are grouped by the subsystem or pathway that their identifiers have in BiGG, VMH, KEGG or MetaCyc, so a group may be only a fragment of its pathway.

reaction | equation | compartment | EC | gene rule | PMID
Pyruvate:carbon-dioxide ligase (ADP-forming) | ATP + Pyruvate + H2CO3 <-> ADP + Phosphate + Oxaloacetate + H+ | cytosol | 6.4.1.1 | NCJBIN_19600 | -
(S)-malate:NAD+ oxidoreductase | NAD + L-Malate <-> NADH + Oxaloacetate + H+ | cytosol | 1.1.1.299, 1.1.1.37 | NCJBIN_01450 or NCJBIN_02730 | -
acetyl-CoA:oxaloacetate C-acetyltransferase (thioester-hydrolysing) | H2O + Acetyl-CoA + Oxaloacetate -> CoA + H+ + Citrate | cytosol | 2.3.3.1, 2.3.3.16, 2.3.3.3 | NCJBIN_11515 | -
citrate hydro-lyase (cis-aconitate-forming) | Citrate <-> H2O + cis-Aconitate | cytosol | 4.2.1.3, 4.2.1.4 | NCJBIN_11505 | -
isocitrate hydro-lyase (cis-aconitate-forming) | Isocitrate <-> H2O + cis-Aconitate | cytosol | 4.2.1.3 | NCJBIN_11505 | -
(S)-malate hydro-lyase (fumarate-forming) | L-Malate <-> H2O + Fumarate | cytosol | 4.2.1.2 | NCJBIN_10935 | -
Isocitrate:NADP+ oxidoreductase (decarboxylating) | NADP + Isocitrate <-> NADPH + H+ + Oxalosuccinate | cytosol | 1.1.1.42 | NCJBIN_11510 | -
oxalosuccinate carboxy-lyase (2-oxoglutarate-forming) | H+ + Oxalosuccinate -> CO2 + 2-Oxoglutarate | cytosol | 1.1.1.42, 4.1.1.- | NCJBIN_11510 | -
2-oxoglutarate:ferredoxin oxidoreductase (decarboxylating) | CoA + 2-Oxoglutarate + 2 Oxidizedferredoxin -> CO2 + H+ + Succinyl-CoA + 2 Reducedferredoxin | cytosol | 1.2.7.3 | (NCJBIN_05565 or NCJBIN_13170) and (NCJBIN_05560 or NCJBIN_13175) and (NCJBIN_05565 or NCJBIN_13185) and NCJBIN_13190 | -
Succinate:CoA ligase (IDP-forming) | CoA + Succinate + ITP -> Phosphate + Succinyl-CoA + IDP | cytosol | 6.2.1.4 | - | -